One subsystem of SRR9222136.asm1 (Gibbons-Lab/2021_microbiome_course_data), a genome-scale metabolic model of an organism or community that the file does not name: 29 reactions and 14 genes.
The model file names no subsystems; reactions are grouped by the subsystem or pathway that their identifiers have in BiGG, VMH, KEGG or MetaCyc, so a group may be only a fragment of its pathway.

- D-Alanyl-D-alanine + H2O -> 2 D-Alanine in the cytosol. D-alanine-D-alanine dipeptidase (EC 3.4.13.22), encoded by k141_34_52.
- L-alanine-L-glutamate + H2O -> L-Alanine + L-Glutamate in the cytosol. L-alanyl-gamma-L-glutamate peptidase (EC 3.4.13.18), encoded by k141_29_1.
- H2O + Two disacharide linked murein units, tripeptide crosslinked tetrapeptide (A2pm->D-ala) (middle of chain) -> Two linked disacharide tetrapeptide and tripeptide murein units (uncrosslinked, middle of chain) in the periplasm. Murein D,D-endopeptidase (murein3px4p) (periplasm), encoded by k141_34_77 or k141_49_9 or k141_59_238.
- Two linked disacharide tetrapeptide and tripeptide murein units (uncrosslinked, middle of chain) -> N-Acetyl-D-glucosamine(anhydrous)N-Acetylmuramyl-tripeptide + N-Acetyl-D-glucosamine(anhydrous)N-Acetylmuramyl-tetrapeptide in the periplasm. Murein lytic transglycosylase (murein4p3p) (periplasm), encoded by k141_73_316.
- N-Acetyl-D-glucosamine(anhydrous)N-Acetylmuramyl-tripeptide + H2O -> L-alanine-D-glutamate-meso-2,6-diaminoheptanedioate + N-Acetyl-D-glucosamine(anhydrous)N-Acetylmuramic acid in the periplasm. N-Acetyl-D-glucosamine(anhydrous)N-Acetylmuramyl-tripeptide amidase (periplasm), encoded by k141_21_16.
- L-alanine-D-glutamate-meso-2,6-diaminoheptanedioate [periplasm] + ATP [cytosol] + H2O [cytosol] -> L-alanine-D-glutamate-meso-2,6-diaminoheptanedioate [cytosol] + ADP [cytosol] + H+ [cytosol] + Phosphate [cytosol]. Tripeptide (LalaDgluMdap) transport via ABC system (periplasm), encoded by k141_49_55.
- L-alanine-D-glutamate-meso-2,6-diaminoheptanedioate + ATP + UDP-N-acetylmuramate -> ADP + H+ + Phosphate + UDP-N-acetylmuramoyl-L-alanyl-D-gamma-glutamyl-meso-2,6-diaminopimelate in the cytosol. UDP-N-acetylmuramate:L-alanyl-gamma-D-glutamyl-meso-diaminopimelate ligase, encoded by k141_65_85.
- N-Acetyl-D-glucosamine(anhydrous)N-Acetylmuramyl-tripeptide [periplasm] + H+ [periplasm] -> N-Acetyl-D-glucosamine(anhydrous)N-Acetylmuramyl-tripeptide [cytosol] + H+ [cytosol]. GlcNAc-anhMurNAc tripeptide transport in via proton symport (periplasm), encoded by k141_71_157.
- N-Acetyl-D-glucosamine(anhydrous)N-Acetylmuramyl-tripeptide + H2O -> N-Acetyl-D-glucosamine + 1,6-anhydrous-N-Acetylmuramyl-tripeptide in the cytosol. N-Acetyl-D-glucosamine(anhydrous)N-Acetylmuramyl-tripeptide beta -1,4-N-acetylglucosaminidase, no gene assigned.
- N-Acetyl-D-glucosamine + ATP -> N-Acetyl-D-glucosamine 6-phosphate + ADP + H+ in the cytosol. N-acetylglucosamine kinase (EC 2.7.1.59), encoded by k141_32_53.
- 1,6-anhydrous-N-Acetylmuramyl-tripeptide + H2O -> L-alanine-D-glutamate-meso-2,6-diaminoheptanedioate + 1,6-anhydrous-N-Acetylmuramate in the cytosol. Anhydrous-N-Acetylmuramyl-tripeptide amidase, no gene assigned.
- 1,6-anhydrous-N-Acetylmuramate + ATP + H2O -> N-acetylmuramate 6-phosphate + ADP + H+ in the cytosol. 1,6-anhydrous-N-Acetylmuramate kinase, no gene assigned.
- N-Acetyl-D-glucosamine(anhydrous)N-Acetylmuramyl-tetrapeptide + H2O -> L-alanine-D-glutamate-meso-2,6-diaminoheptanedioate-D-alanine + N-Acetyl-D-glucosamine(anhydrous)N-Acetylmuramic acid in the periplasm. N-Acetyl-D-glucosamine(anhydrous)N-Acetylmuramyl-tetrapeptide amidase (periplasm), encoded by k141_21_16.
- L-alanine-D-glutamate-meso-2,6-diaminoheptanedioate-D-alanine + H2O -> L-alanine-D-glutamate-meso-2,6-diaminoheptanedioate + D-Alanine in the periplasm. Tetrapeptide L,D-carboxypeptidase (periplasm), encoded by k141_49_9.
- L-alanine-D-glutamate-meso-2,6-diaminoheptanedioate-D-alanine [periplasm] + ATP [cytosol] + H2O [cytosol] -> L-alanine-D-glutamate-meso-2,6-diaminoheptanedioate-D-alanine [cytosol] + ADP [cytosol] + H+ [cytosol] + Phosphate [cytosol]. Tetrapeptide (LalaDgluMdapDala) transport via ABC system (periplasm), encoded by k141_49_55.
- L-alanine-D-glutamate-meso-2,6-diaminoheptanedioate-D-alanine + ATP + UDP-N-acetylmuramate -> ADP + H+ + Phosphate + UDP-N-acetylmuramoyl-L-alanyl-D-gamma-glutamyl-meso-2,6-diaminopimelate-D-alanine in the cytosol. UDP-N-acetylmuramate:L-alanyl-gamma-D-glutamyl-meso-diaminopimelate-D-alanine ligase, encoded by k141_65_85.
- H2O + UDP-N-acetylmuramoyl-L-alanyl-D-gamma-glutamyl-meso-2,6-diaminopimelate-D-alanine -> D-Alanine + UDP-N-acetylmuramoyl-L-alanyl-D-gamma-glutamyl-meso-2,6-diaminopimelate in the cytosol. UDP-N-acetylmuramoyl-L-alanyl-D-gamma-glutamyl-meso-2,6-diaminopimelate-D-alanine L,D-carboxypeptidase, no gene assigned.
- N-Acetyl-D-glucosamine(anhydrous)N-Acetylmuramyl-tetrapeptide + H2O -> D-Alanine + N-Acetyl-D-glucosamine(anhydrous)N-Acetylmuramyl-tripeptide in the periplasm. N-Acetyl-D-glucosamine(anhydrous)N-Acetylmuramyl-tetrapeptide L,D-carboxypeptidase (periplasmic), encoded by k141_49_9.
- N-Acetyl-D-glucosamine(anhydrous)N-Acetylmuramyl-tetrapeptide [periplasm] + H+ [periplasm] -> N-Acetyl-D-glucosamine(anhydrous)N-Acetylmuramyl-tetrapeptide [cytosol] + H+ [cytosol]. GlcNAc-anhMurNAc tetrapeptide transport in via proton symport (periplasm), encoded by k141_71_157.
- N-Acetyl-D-glucosamine(anhydrous)N-Acetylmuramyl-tetrapeptide + H2O -> N-Acetyl-D-glucosamine + 1,6-anhydrous-N-Acetylmuramyl-tetrapeptide in the cytosol. N-Acetyl-D-glucosamine(anhydrous)N-Acetylmuramyl-tetrapeptide beta -1,4-N-acetylglucosaminidase, no gene assigned.
- 1,6-anhydrous-N-Acetylmuramyl-tetrapeptide + H2O -> L-alanine-D-glutamate-meso-2,6-diaminoheptanedioate-D-alanine + 1,6-anhydrous-N-Acetylmuramate in the cytosol. Anhydrous-N-Acetylmuramyl-tetrapeptide amidase, no gene assigned.
- H2O + Two disacharide linked murein units, pentapeptide crosslinked tetrapeptide (A2pm->D-ala) (middle of chain) -> Two linked disacharide pentapeptide and tetrapeptide murein units (uncrosslinked, middle of chain) in the periplasm. Murein D,D-endopeptidase (murein5px4p) (periplasm), encoded by k141_34_77 or k141_49_9 or k141_59_238.
- H2O + Three disacharide linked murein units (tetrapeptide crosslinked tetrapeptide (A2pm->D-ala) & tetrapeptide corsslinked tetrapeptide (A2pm->D-ala)) (middle of chain) -> Three disacharide linked murein units (tetrapeptide crosslinked tetrapeptide (A2pm->D-ala), one uncrosslinked tetrapaptide) (middle of chain) in the periplasm. Murein D,D-endopeptidase (murein4px4px4p) (periplasm), encoded by k141_34_77 or k141_49_9 or k141_59_238.
- Three disacharide linked murein units (tetrapeptide crosslinked tetrapeptide (A2pm->D-ala), one uncrosslinked tetrapaptide) (middle of chain) -> N-Acetyl-D-glucosamine(anhydrous)N-Acetylmuramyl-tetrapeptide + Two disacharide linked murein units, tetrapeptide corsslinked tetrapeptide (A2pm->D-ala) (middle of chain) in the periplasm. Murein lytic transglycosylase (murein4px4p4p) (periplasm), encoded by k141_73_316.
- H2O + Two disacharide linked murein units, tetrapeptide corsslinked tetrapeptide (A2pm->D-ala) (middle of chain) -> Two linked disacharide tetrapeptide murein units (uncrosslinked, middle of chain) in the periplasm. Murein D,D-endopeptidase (murein4px4p) (periplasm), encoded by k141_34_77 or k141_49_9 or k141_59_238.
- Two linked disacharide tetrapeptide murein units (uncrosslinked, middle of chain) -> 2 N-Acetyl-D-glucosamine(anhydrous)N-Acetylmuramyl-tetrapeptide in the periplasm. Murein lytic transglycosylase (murein4p4p) (periplasm), encoded by k141_73_316.
- H2O + Two disacharide linked murein units, tripeptide crosslinked tripeptide (A2pm->A2pm) (middle of chain) -> Two linked disacharide tripeptide murein units (uncrosslinked, middle of chain) in the periplasm. Murein L,D-endopeptidase (murein3px3p) (periplasm), encoded by k141_44_4 or k141_65_37 or k141_73_397.
- Two linked disacharide tripeptide murein units (uncrosslinked, middle of chain) -> 2 N-Acetyl-D-glucosamine(anhydrous)N-Acetylmuramyl-tripeptide in the periplasm. Murein lytic transglycosylase (murein3p3p) (periplasm), encoded by k141_73_316.
- H2O + Two disacharide linked murein units, pentapeptide corsslinked tripeptide (A2pm->A2pm) (middle of chain) -> Two linked disacharide pentapeptide and tripeptide murein units (uncrosslinked, middle of chain) in the periplasm. Murein L,D-endopeptidase (murein5px3p) (periplasm), encoded by k141_44_4 or k141_65_37 or k141_73_397.

Genes: k141_49_55, k141_49_9, k141_32_53, k141_21_16, k141_71_157, k141_34_52, k141_29_1, k141_34_77, k141_59_238, k141_44_4, k141_65_37, k141_73_397, k141_73_316, k141_65_85

Subsystem: Murein Recycling